Methane metabolism - Mannheimia varigena USDA-ARS-USMARC-1296
KEGG pathway mvi00680
Organism: Mannheimia varigena USDA-ARS-USMARC-1296 (Prokaryotes > Bacteria > other Gammaproteobacteria > Mannheimia)
Genes are placed on KEGG's reference pathway by orthology. The organism may not use every step.
Class: Metabolism > Energy metabolism

Methane is metabolized principally by methanotrophs and methanogens in the global carbon cycle. Methanotrophs consume methane as the only source of carbon, while methanogens produce methane as a metabolic byproduct. Methylotrophs, which are microorganisms that can obtain energy for growth by oxidizing one-carbon compounds, such as methanol and methane, are situated between methanotrophs and methanogens. Methanogens can obtain energy for growth by converting a limited number of substrates to methane under anaerobic conditions. Three types of methanogenic pathways are known: CO2 to methane, methanol to methane, and acetate to methane. Methanogens use 2-mercaptoethanesulfonate (CoM; coenzyme M) as the terminal methyl carrier in methanogenesis and have four enzymes for CoM biosynthesis. Coenzyme B-Coenzyme M heterodisulfide reductase (Hdr), requiring for the final reaction steps of methanogenic pathway, is divided into two types: cytoplasmic HdrABC in most methanogens and membrane-bound HdrED in Methanosarcina species. In methanotrophs and methyltrophs methane is oxidized to form formaldehyde, which is at the diverging point for further oxidation to CO2 for energy source and assimilation for biosynthesis. There are three pathways that convert formaldehyde to C2 or C3 compounds: serine pathway, ribulose monophosphate pathway, and xylulose monophosphate pathway. The first two pathways are found in prokaryotes and the third is found in yeast. As a special case of methylotrophs, various amines can be used as carbon sources in trimethylamine metabolism.

Serine biosynthesis, glycerate-3P => serine (module M00020, complete in this genome):
Step 1: 3-Phospho-D-glycerate => 3-Phosphonooxypyruvate. 3-Phospho-D-glycerate + NAD+ <=> 3-Phosphonooxypyruvate + NADH + H+ (R01513, EC 1.1.1.95). Catalysed by D-3-phosphoglycerate dehydrogenase / 2-oxoglutarate reductase: X808_3220.
Step 2: 3-Phosphonooxypyruvate => O-Phospho-L-serine. O-Phospho-L-serine + 2-Oxoglutarate <=> 3-Phosphonooxypyruvate + L-Glutamate (R04173, EC 2.6.1.52). Catalysed by phosphoserine aminotransferase: X808_9790.
Step 3: O-Phospho-L-serine => L-Serine. O-Phospho-L-serine + H2O <=> L-Serine + Orthophosphate (R00582, EC 3.1.3.3). Catalysed by phosphoserine phosphatase: X808_16600.

Formaldehyde assimilation, xylulose monophosphate pathway (module M00344, partly present):
Step 1: Formaldehyde => Glycerone. Reaction R01440. No gene is listed for this step.
Step 2: Glycerone => Glycerone phosphate. Reaction R01011. No gene is listed for this step.
Step 3: Glycerone phosphate <=> D-Fructose 1,6-bisphosphate. D-Fructose 1,6-bisphosphate <=> Glycerone phosphate + D-Glyceraldehyde 3-phosphate (R01068, EC 4.1.2.13). Catalysed by fructose-bisphosphate aldolase, class II: X808_6230.
Step 4: D-Fructose 1,6-bisphosphate => D-Fructose 6-phosphate. D-Fructose 1,6-bisphosphate + H2O <=> D-Fructose 6-phosphate + Orthophosphate (R00762, EC 3.1.3.11). Catalysed by fructose-1,6-bisphosphatase II: X808_10340; fructose-1,6-bisphosphatase I: X808_2730.

Further reactions:
Glycine => L-Serine. 5,10-Methylenetetrahydrofolate + Glycine + H2O <=> Tetrahydrofolate + L-Serine (R00945, EC 2.1.2.1). Catalysed by glycine hydroxymethyltransferase: X808_5340.
2-Phospho-D-glycerate <=> Phosphoenolpyruvate. 2-Phospho-D-glycerate <=> Phosphoenolpyruvate + H2O (R00658, EC 4.2.1.11). Catalysed by enolase 1/2/3: X808_6720.
Phosphoenolpyruvate => Oxaloacetate. Orthophosphate + Oxaloacetate <=> H2O + Phosphoenolpyruvate + CO2 (R00345, EC 4.1.1.31). Catalysed by phosphoenolpyruvate carboxylase: X808_7600.
Oxaloacetate => (S)-Malate. (S)-Malate + NAD+ <=> Oxaloacetate + NADH + H+ (R00342, EC 1.1.1.37). Catalysed by malate dehydrogenase: X808_16560.
Acetate <=> Acetyl phosphate. ATP + Acetate <=> ADP + Acetyl phosphate (R00315, EC 2.7.2.1). Catalysed by acetate kinase: X808_10430.
Acetyl phosphate <=> Acetyl-CoA. Acetyl-CoA + Orthophosphate <=> CoA + Acetyl phosphate (R00230, EC 2.3.1.8). Catalysed by phosphate acetyltransferase: X808_10420.
(2R)-3-Sulfolactate => 3-Sulfopyruvate. (2R)-3-Sulfolactate + NAD+ <=> 3-Sulfopyruvate + NADH + H+ (R07136, EC 1.1.1.37). Catalysed by malate dehydrogenase: X808_16560.
D-Fructose 6-phosphate => D-Fructose 1,6-bisphosphate. ATP + D-Fructose 6-phosphate <=> ADP + D-Fructose 1,6-bisphosphate (R00756, EC 2.7.1.11). Catalysed by 6-phosphofructokinase 1: X808_7060.
L-Serine => 5,10-Methylenetetrahydromethanopterin. L-Serine + 5,6,7,8-Tetrahydromethanopterin <=> 5,10-Methylenetetrahydromethanopterin + Glycine + H2O (R09099, EC 2.1.2.1). Catalysed by glycine hydroxymethyltransferase: X808_5340.
2-Phospho-D-glycerate <=> 3-Phospho-D-glycerate (R01518, EC 5.4.2.11). Catalysed by 2,3-bisphosphoglycerate-dependent phosphoglycerate mutase: X808_12480.
Formate => CO2. Formate + NAD+ <=> H+ + CO2 + NADH (R00519, EC 1.17.1.9). Catalysed by formate dehydrogenase major subunit: X808_6320, X808_6330; formate dehydrogenase iron-sulfur subunit: X808_6310; formate dehydrogenase subunit gamma: X808_6300.
S-(Hydroxymethyl)glutathione => S-Formylglutathione. S-(Hydroxymethyl)glutathione + NAD+ <=> S-Formylglutathione + NADH + H+ (R06983, EC 1.1.1.284). Catalysed by S-(hydroxymethyl)glutathione dehydrogenase / alcohol dehydrogenase: X808_18620.
S-Formylglutathione => Formate. S-Formylglutathione + H2O <=> Formate + Glutathione (R00527, EC 3.1.2.12). Catalysed by S-formylglutathione hydrolase: X808_18610.
Trimethylamine N-oxide => Trimethylamine. Trimethylamine + 2 Ferricytochrome c + H2O <=> Trimethylamine N-oxide + 2 Ferrocytochrome c + 2 H+ (R02560, EC 1.7.2.3). Catalysed by trimethylamine-N-oxide reductase (cytochrome c): X808_2350; trimethylamine-N-oxide reductase (cytochrome c): X808_10630, X808_10710.

Other genes on the map:
X808_2340: reductase [K03532]
X808_2360: TorA chaperone [K03533]
X808_10720: Cytochrome c-type protein TorY [K07821]

Modules complete in this genome:
Serine biosynthesis, glycerate-3P => serine (M00020)
